AGORA2 Lactobacillus paracasei subsp paracasei Lpp74: Cholesterol metabolism
Organism: Lactobacillus paracasei subsp paracasei Lpp74
4 reactions and 6 genes.
Reactions are grouped by the subsystem they have in other AGORA2 strains.

1. Dimethylallyltranstransferase, EC 2.5.1.1
   Dimethylallyl diphosphate + Isopentenyl diphosphate => Geranyl diphosphate + Diphosphate  (cytoplasm)
   Genes: unknown genes and LPP74_RS03835 and unknown gene

2. Geranyltranstransferase, EC 2.5.1.10
   Geranyl diphosphate + Isopentenyl diphosphate => Farnesyl diphosphate + Diphosphate  (cytoplasm)
   Genes: (unknown gene and LPP74_RS03835 and unknown genes or LPP74_RS03835

3. Farnesyltranstransferase, EC 2.5.1.29
   Farnesyl diphosphate + Isopentenyl diphosphate => 2-trans,6-trans,10-trans-geranylgeranyl diphosphate(3-) + Diphosphate  (cytoplasm)
   Genes: LPP74_RS09510 or LPP74_RS0114615 or WP_003603221.1 or LPP74_RS09070

4. Farnesyltranstransferase (Trans, Trans, Cis-Geranylgeranyl Diphosphate-Generating), EC 2.5.1.-
   Farnesyl diphosphate + Isopentenyl diphosphate => Diphosphate + trans,trans,cis-Geranylgeranyl diphosphate  (cytoplasm)
   Genes: LPP74_RS03690

Genes: LPP74_RS03835, LPP74_RS09510, LPP74_RS0114615, WP_003603221.1, LPP74_RS09070, LPP74_RS03690